KBase model GCF_000833025.1: Fatty acid elongation
Organism: Myroides profundi
17 reactions and 5 genes.
The model file names no subsystems; reactions are grouped by the subsystem or pathway that their identifiers have in BiGG, VMH, KEGG or MetaCyc, so a group may be only a fragment of its pathway.

1. (S)-3-Hydroxyhexadecanoyl-CoA:NAD+ oxidoreductase, EC 1.1.1.211, 1.1.1.35
   NAD + (S)-3-Hydroxyhexadecanoyl-CoA <=> NADH + H+ + 3-Oxopalmitoyl-CoA  (cytosol)
   Genes: MPR_RS07200

2. myristoyl-CoA:acetylCoA C-myristoyltransferase, EC 2.3.1.155, 2.3.1.16
   Acetyl-CoA + Myristoyl-CoA <=> CoA + 3-Oxopalmitoyl-CoA  (cytosol)
   Genes: MPR_RS07195 and MPR_RS04065

3. Hexanoyl-CoA:acetyl-CoA C-acyltransferase, EC 2.3.1.16
   Acetyl-CoA + Hexanoyl-CoA <=> CoA + 3-Oxooctanoyl-CoA  (cytosol)
   Genes: MPR_RS07195 and MPR_RS04065

4. (S)-Hydroxyoctanoyl-CoA:NAD+ oxidoreductase, EC 1.1.1.211, 1.1.1.35
   NAD + (S)-Hydroxyoctanoyl-CoA <=> NADH + H+ + 3-Oxooctanoyl-CoA  (cytosol)
   Genes: MPR_RS07200

5. (S)-Hydroxydecanoyl-CoA hydro-lyase, EC 4.2.1.17, 4.2.1.74
   (S)-Hydroxydecanoyl-CoA <=> H2O + (2E)-Decenoyl-CoA  (cytosol)
   Genes: MPR_RS17150

6. (S)-3-Hydroxydodecanoyl-CoA hydro-lyase, EC 4.2.1.17, 4.2.1.74
   (S)-3-Hydroxydodecanoyl-CoA <=> H2O + (2E)-Dodecenoyl-CoA  (cytosol)
   Genes: MPR_RS17150

7. (S)-3-Hydroxytetradecanoyl-CoA:NAD+ oxidoreductase, EC 1.1.1.211, 1.1.1.35
   NAD + (S)-3-Hydroxytetradecanoyl-CoA <=> NADH + H+ + 3-Oxotetradecanoyl-CoA  (cytosol)
   Genes: MPR_RS07200

8. Lauroyl-CoA:acetyl-CoA C-acyltransferase, EC 2.3.1.16
   Acetyl-CoA + Lauroyl-CoA <=> CoA + 3-Oxotetradecanoyl-CoA  (cytosol)
   Genes: MPR_RS07195 and MPR_RS04065

9. (S)-3-Hydroxyhexadecanoyl-CoA hydro-lyase, EC 4.2.1.17, 4.2.1.74
   (S)-3-Hydroxyhexadecanoyl-CoA <=> H2O + (2E)-Hexadecenoyl-CoA  (cytosol)
   Genes: MPR_RS17150

10. (S)-Hydroxydecanoyl-CoA:NAD+ oxidoreductase, EC 1.1.1.211, 1.1.1.35
   NAD + (S)-Hydroxydecanoyl-CoA <=> NADH + H+ + 3-Oxodecanoyl-CoA  (cytosol)
   Genes: MPR_RS07200

11. Octanoyl-CoA:acetyl-CoA C-acyltransferase, EC 2.3.1.16
   Acetyl-CoA + Octanoyl-CoA <=> CoA + 3-Oxodecanoyl-CoA  (cytosol)
   Genes: MPR_RS07195 and MPR_RS04065

12. (S)-Hydroxyoctanoyl-CoA hydro-lyase, EC 4.2.1.17, 4.2.1.74
   (S)-Hydroxyoctanoyl-CoA <=> H2O + (2E)-Octenoyl-CoA  (cytosol)
   Genes: MPR_RS17150

13. Decanoyl-CoA:acetyl-CoA C-acyltransferase, EC 2.3.1.16
   Acetyl-CoA + Decanoyl-CoA <=> CoA + 3-Oxododecanoyl-CoA  (cytosol)
   Genes: MPR_RS07195 and MPR_RS04065

14. (S)-3-Hydroxydodecanoyl-CoA:NAD+ oxidoreductase, EC 1.1.1.211, 1.1.1.35
   NAD + (S)-3-Hydroxydodecanoyl-CoA <=> NADH + H+ + 3-Oxododecanoyl-CoA  (cytosol)
   Genes: MPR_RS07200

15. (S)-Hydroxyhexanoyl-CoA:NAD+ oxidoreductase, EC 1.1.1.211, 1.1.1.35
   NAD + (S)-Hydroxyhexanoyl-CoA <=> NADH + H+ + 3-Oxohexanoyl-CoA  (cytosol)
   Genes: MPR_RS07200

16. butanoyl-CoA:acetyl-CoA C-butanoyltransferase, EC 2.3.1.16, 2.3.1.9
   Acetyl-CoA + Butyryl-CoA <=> CoA + 3-Oxohexanoyl-CoA  (cytosol)
   Genes: (MPR_RS07195 and MPR_RS04065) or (MPR_RS07195 and MPR_RS04065 and MPR_RS13865)

17. (S)-3-Hydroxytetradecanoyl-CoA hydro-lyase, EC 4.2.1.17, 4.2.1.74
   (S)-3-Hydroxytetradecanoyl-CoA <=> H2O + (2E)-Tetradecenoyl-CoA  (cytosol)
   Genes: MPR_RS17150